Reactions with no subsystem in Komagataella phaffii GS115 (part 110 of 122)
Subsystem of modelPP_BGL (edkerk/pcSecYeastSpecies), a genome-scale metabolic model of Komagataella phaffii GS115. It holds 18080 reactions and 849 genes.

- 874 H2O + 437 ATP + 437 GTP + 3 L-Tyrosyl-tRNA(Tyr) + 15 L-Alanyl-tRNA(Ala) + 7 L-Arginyl-tRNA(Arg) + 7 L-Asparaginyl-tRNA(Asn) + 6 L-Glutaminyl-tRNA(Gln) + 9 Glycyl-tRNA(Gly) + 3 L-Histidyl-tRNA(His) + 6 L-Isoleucyl-tRNA(Ile) + 16 L-Leucyl-tRNA(Leu) + 27 L-Lysine-tRNA (Lys) + 2 L-Methionyl-tRNA (Met) + 13 L-Phenylalanyl-tRNA(Phe) + 8 L-Prolyl-tRNA(Pro) + 16 L-Seryl-tRNA(Ser) + 9 L-Threonyl-tRNA(Thr) + 2 L-Tryptophanyl-tRNA(Trp) + 10 L-Valyl-tRNA(Val) + 26 L-Aspartyl-tRNA(Asp) + 33 L-Glutamyl-tRNA(Glu) → 874 H+ + 874 Phosphate + 437 ADP + 437 GDP + 3 tRNA(Tyr) + 15 tRNA(Ala) + 7 tRNA(Arg) + 7 tRNA(Asn) + 6 tRNA(Gln) + 9 tRNA(Gly) + 3 tRNA(His) + 6 tRNA(Ile) + 16 tRNA(Leu) + 27 tRNA(Lys) + 2 tRNA(Met) + 13 tRNA(Phe) + 8 tRNA(Pro) + 16 tRNA(Ser) + 9 tRNA(Thr) + 2 tRNA(Trp) + 10 tRNA(Val) + 26 tRNA(Asp) + 33 tRNA (Glu) + PAS_chr1-4_0158_peptide in the cytoplasm. r_PAS_chr1-4_0158_peptide_translation, no gene assigned.
- 2506 H2O + 1253 ATP + 1253 GTP + 28 L-Tyrosyl-tRNA(Tyr) + 32 L-Alanyl-tRNA(Ala) + 33 L-Arginyl-tRNA(Arg) + 37 L-Asparaginyl-tRNA(Asn) + 2 L-Cysteinyl-tRNA(Cys) + 19 L-Glutaminyl-tRNA(Gln) + 24 Glycyl-tRNA(Gly) + 9 L-Histidyl-tRNA(His) + 39 L-Isoleucyl-tRNA(Ile) + 87 L-Leucyl-tRNA(Leu) + 65 L-Lysine-tRNA (Lys) + 6 L-Methionyl-tRNA (Met) + 18 L-Phenylalanyl-tRNA(Phe) + 20 L-Prolyl-tRNA(Pro) + 55 L-Seryl-tRNA(Ser) + 33 L-Threonyl-tRNA(Thr) + L-Tryptophanyl-tRNA(Trp) + 29 L-Valyl-tRNA(Val) + 41 L-Aspartyl-tRNA(Asp) + 48 L-Glutamyl-tRNA(Glu) → 2506 H+ + 2506 Phosphate + 1253 ADP + 1253 GDP + 28 tRNA(Tyr) + 32 tRNA(Ala) + 33 tRNA(Arg) + 37 tRNA(Asn) + 2 tRNA(Cys) + 19 tRNA(Gln) + 24 tRNA(Gly) + 9 tRNA(His) + 39 tRNA(Ile) + 87 tRNA(Leu) + 65 tRNA(Lys) + 6 tRNA(Met) + 18 tRNA(Phe) + 20 tRNA(Pro) + 55 tRNA(Ser) + 33 tRNA(Thr) + tRNA(Trp) + 29 tRNA(Val) + 41 tRNA(Asp) + 48 tRNA (Glu) + PAS_chr1-4_0210_peptide in the cytoplasm. r_PAS_chr1-4_0210_peptide_translation, no gene assigned.
- 5330 H2O + 2665 ATP + 2665 GTP + 28 L-Tyrosyl-tRNA(Tyr) + 119 L-Alanyl-tRNA(Ala) + 48 L-Arginyl-tRNA(Arg) + 95 L-Asparaginyl-tRNA(Asn) + 2 L-Cysteinyl-tRNA(Cys) + 75 L-Glutaminyl-tRNA(Gln) + 77 Glycyl-tRNA(Gly) + 20 L-Histidyl-tRNA(His) + 62 L-Isoleucyl-tRNA(Ile) + 114 L-Leucyl-tRNA(Leu) + 61 L-Lysine-tRNA (Lys) + 7 L-Methionyl-tRNA (Met) + 50 L-Phenylalanyl-tRNA(Phe) + 107 L-Prolyl-tRNA(Pro) + 176 L-Seryl-tRNA(Ser) + 89 L-Threonyl-tRNA(Thr) + 20 L-Tryptophanyl-tRNA(Trp) + 68 L-Valyl-tRNA(Val) + 58 L-Aspartyl-tRNA(Asp) + 56 L-Glutamyl-tRNA(Glu) → 5330 H+ + 5330 Phosphate + 2665 ADP + 2665 GDP + 28 tRNA(Tyr) + 119 tRNA(Ala) + 48 tRNA(Arg) + 95 tRNA(Asn) + 2 tRNA(Cys) + 75 tRNA(Gln) + 77 tRNA(Gly) + 20 tRNA(His) + 62 tRNA(Ile) + 114 tRNA(Leu) + 61 tRNA(Lys) + 7 tRNA(Met) + 50 tRNA(Phe) + 107 tRNA(Pro) + 176 tRNA(Ser) + 89 tRNA(Thr) + 20 tRNA(Trp) + 68 tRNA(Val) + 58 tRNA(Asp) + 56 tRNA (Glu) + PAS_chr1-4_0231_peptide in the cytoplasm. r_PAS_chr1-4_0231_peptide_translation, no gene assigned.
- 766 H2O + 383 ATP + 383 GTP + 6 L-Tyrosyl-tRNA(Tyr) + 10 L-Alanyl-tRNA(Ala) + 6 L-Arginyl-tRNA(Arg) + 11 L-Asparaginyl-tRNA(Asn) + L-Cysteinyl-tRNA(Cys) + 9 L-Glutaminyl-tRNA(Gln) + 9 Glycyl-tRNA(Gly) + 2 L-Histidyl-tRNA(His) + 13 L-Isoleucyl-tRNA(Ile) + 17 L-Leucyl-tRNA(Leu) + 13 L-Lysine-tRNA (Lys) + 3 L-Methionyl-tRNA (Met) + 10 L-Phenylalanyl-tRNA(Phe) + 6 L-Prolyl-tRNA(Pro) + 14 L-Seryl-tRNA(Ser) + 10 L-Threonyl-tRNA(Thr) + 22 L-Valyl-tRNA(Val) + 15 L-Aspartyl-tRNA(Asp) + 14 L-Glutamyl-tRNA(Glu) → 766 H+ + 766 Phosphate + 383 ADP + 383 GDP + 6 tRNA(Tyr) + 10 tRNA(Ala) + 6 tRNA(Arg) + 11 tRNA(Asn) + tRNA(Cys) + 9 tRNA(Gln) + 9 tRNA(Gly) + 2 tRNA(His) + 13 tRNA(Ile) + 17 tRNA(Leu) + 13 tRNA(Lys) + 3 tRNA(Met) + 10 tRNA(Phe) + 6 tRNA(Pro) + 14 tRNA(Ser) + 10 tRNA(Thr) + 22 tRNA(Val) + 15 tRNA(Asp) + 14 tRNA (Glu) + PAS_chr1-4_0317_peptide in the cytoplasm. r_PAS_chr1-4_0317_peptide_translation, no gene assigned.
- 3066 H2O + 1533 ATP + 1533 GTP + 27 L-Tyrosyl-tRNA(Tyr) + 21 L-Alanyl-tRNA(Ala) + 25 L-Arginyl-tRNA(Arg) + 60 L-Asparaginyl-tRNA(Asn) + 4 L-Cysteinyl-tRNA(Cys) + 34 L-Glutaminyl-tRNA(Gln) + 30 Glycyl-tRNA(Gly) + 12 L-Histidyl-tRNA(His) + 64 L-Isoleucyl-tRNA(Ile) + 108 L-Leucyl-tRNA(Leu) + 46 L-Lysine-tRNA (Lys) + 12 L-Methionyl-tRNA (Met) + 33 L-Phenylalanyl-tRNA(Phe) + 17 L-Prolyl-tRNA(Pro) + 80 L-Seryl-tRNA(Ser) + 49 L-Threonyl-tRNA(Thr) + 3 L-Tryptophanyl-tRNA(Trp) + 47 L-Valyl-tRNA(Val) + 42 L-Aspartyl-tRNA(Asp) + 52 L-Glutamyl-tRNA(Glu) → 3066 H+ + 3066 Phosphate + 1533 ADP + 1533 GDP + 27 tRNA(Tyr) + 21 tRNA(Ala) + 25 tRNA(Arg) + 60 tRNA(Asn) + 4 tRNA(Cys) + 34 tRNA(Gln) + 30 tRNA(Gly) + 12 tRNA(His) + 64 tRNA(Ile) + 108 tRNA(Leu) + 46 tRNA(Lys) + 12 tRNA(Met) + 33 tRNA(Phe) + 17 tRNA(Pro) + 80 tRNA(Ser) + 49 tRNA(Thr) + 3 tRNA(Trp) + 47 tRNA(Val) + 42 tRNA(Asp) + 52 tRNA (Glu) + PAS_chr1-4_0334_peptide in the cytoplasm. r_PAS_chr1-4_0334_peptide_translation, no gene assigned.
- 6134 H2O + 3067 ATP + 3067 GTP + 34 L-Tyrosyl-tRNA(Tyr) + 81 L-Alanyl-tRNA(Ala) + 49 L-Arginyl-tRNA(Arg) + 74 L-Asparaginyl-tRNA(Asn) + 23 L-Cysteinyl-tRNA(Cys) + 68 L-Glutaminyl-tRNA(Gln) + 65 Glycyl-tRNA(Gly) + 36 L-Histidyl-tRNA(His) + 117 L-Isoleucyl-tRNA(Ile) + 189 L-Leucyl-tRNA(Leu) + 100 L-Lysine-tRNA (Lys) + 29 L-Methionyl-tRNA (Met) + 69 L-Phenylalanyl-tRNA(Phe) + 54 L-Prolyl-tRNA(Pro) + 149 L-Seryl-tRNA(Ser) + 97 L-Threonyl-tRNA(Thr) + 10 L-Tryptophanyl-tRNA(Trp) + 90 L-Valyl-tRNA(Val) + 99 L-Aspartyl-tRNA(Asp) + 100 L-Glutamyl-tRNA(Glu) → 6134 H+ + 6134 Phosphate + 3067 ADP + 3067 GDP + 34 tRNA(Tyr) + 81 tRNA(Ala) + 49 tRNA(Arg) + 74 tRNA(Asn) + 23 tRNA(Cys) + 68 tRNA(Gln) + 65 tRNA(Gly) + 36 tRNA(His) + 117 tRNA(Ile) + 189 tRNA(Leu) + 100 tRNA(Lys) + 29 tRNA(Met) + 69 tRNA(Phe) + 54 tRNA(Pro) + 149 tRNA(Ser) + 97 tRNA(Thr) + 10 tRNA(Trp) + 90 tRNA(Val) + 99 tRNA(Asp) + 100 tRNA (Glu) + PAS_chr1-4_0432_peptide in the cytoplasm. r_PAS_chr1-4_0432_peptide_translation, no gene assigned.
- 3166 H2O + 1583 ATP + 1583 GTP + 23 L-Tyrosyl-tRNA(Tyr) + 40 L-Alanyl-tRNA(Ala) + 32 L-Arginyl-tRNA(Arg) + 31 L-Asparaginyl-tRNA(Asn) + 9 L-Cysteinyl-tRNA(Cys) + 45 L-Glutaminyl-tRNA(Gln) + 24 Glycyl-tRNA(Gly) + 13 L-Histidyl-tRNA(His) + 67 L-Isoleucyl-tRNA(Ile) + 86 L-Leucyl-tRNA(Leu) + 60 L-Lysine-tRNA (Lys) + 11 L-Methionyl-tRNA (Met) + 49 L-Phenylalanyl-tRNA(Phe) + 15 L-Prolyl-tRNA(Pro) + 58 L-Seryl-tRNA(Ser) + 36 L-Threonyl-tRNA(Thr) + 7 L-Tryptophanyl-tRNA(Trp) + 44 L-Valyl-tRNA(Val) + 58 L-Aspartyl-tRNA(Asp) + 83 L-Glutamyl-tRNA(Glu) → 3166 H+ + 3166 Phosphate + 1583 ADP + 1583 GDP + 23 tRNA(Tyr) + 40 tRNA(Ala) + 32 tRNA(Arg) + 31 tRNA(Asn) + 9 tRNA(Cys) + 45 tRNA(Gln) + 24 tRNA(Gly) + 13 tRNA(His) + 67 tRNA(Ile) + 86 tRNA(Leu) + 60 tRNA(Lys) + 11 tRNA(Met) + 49 tRNA(Phe) + 15 tRNA(Pro) + 58 tRNA(Ser) + 36 tRNA(Thr) + 7 tRNA(Trp) + 44 tRNA(Val) + 58 tRNA(Asp) + 83 tRNA (Glu) + PAS_chr1-4_0452_peptide in the cytoplasm. r_PAS_chr1-4_0452_peptide_translation, no gene assigned.
- 6630 H2O + 3315 ATP + 3315 GTP + 69 L-Tyrosyl-tRNA(Tyr) + 124 L-Alanyl-tRNA(Ala) + 56 L-Arginyl-tRNA(Arg) + 101 L-Asparaginyl-tRNA(Asn) + 18 L-Cysteinyl-tRNA(Cys) + 81 L-Glutaminyl-tRNA(Gln) + 75 Glycyl-tRNA(Gly) + 28 L-Histidyl-tRNA(His) + 123 L-Isoleucyl-tRNA(Ile) + 192 L-Leucyl-tRNA(Leu) + 109 L-Lysine-tRNA (Lys) + 17 L-Methionyl-tRNA (Met) + 72 L-Phenylalanyl-tRNA(Phe) + 62 L-Prolyl-tRNA(Pro) + 101 L-Seryl-tRNA(Ser) + 75 L-Threonyl-tRNA(Thr) + 15 L-Tryptophanyl-tRNA(Trp) + 110 L-Valyl-tRNA(Val) + 102 L-Aspartyl-tRNA(Asp) + 127 L-Glutamyl-tRNA(Glu) → 6630 H+ + 6630 Phosphate + 3315 ADP + 3315 GDP + 69 tRNA(Tyr) + 124 tRNA(Ala) + 56 tRNA(Arg) + 101 tRNA(Asn) + 18 tRNA(Cys) + 81 tRNA(Gln) + 75 tRNA(Gly) + 28 tRNA(His) + 123 tRNA(Ile) + 192 tRNA(Leu) + 109 tRNA(Lys) + 17 tRNA(Met) + 72 tRNA(Phe) + 62 tRNA(Pro) + 101 tRNA(Ser) + 75 tRNA(Thr) + 15 tRNA(Trp) + 110 tRNA(Val) + 102 tRNA(Asp) + 127 tRNA (Glu) + PAS_chr1-4_0546_peptide in the cytoplasm. r_PAS_chr1-4_0546_peptide_translation, no gene assigned.
- 1990 H2O + 995 ATP + 995 GTP + 10 L-Tyrosyl-tRNA(Tyr) + 19 L-Alanyl-tRNA(Ala) + 27 L-Arginyl-tRNA(Arg) + 36 L-Asparaginyl-tRNA(Asn) + 2 L-Cysteinyl-tRNA(Cys) + 24 L-Glutaminyl-tRNA(Gln) + 20 Glycyl-tRNA(Gly) + 18 L-Histidyl-tRNA(His) + 30 L-Isoleucyl-tRNA(Ile) + 42 L-Leucyl-tRNA(Leu) + 42 L-Lysine-tRNA (Lys) + 9 L-Methionyl-tRNA (Met) + 16 L-Phenylalanyl-tRNA(Phe) + 30 L-Prolyl-tRNA(Pro) + 36 L-Seryl-tRNA(Ser) + 35 L-Threonyl-tRNA(Thr) + 4 L-Tryptophanyl-tRNA(Trp) + 23 L-Valyl-tRNA(Val) + 42 L-Aspartyl-tRNA(Asp) + 32 L-Glutamyl-tRNA(Glu) → 1990 H+ + 1990 Phosphate + 995 ADP + 995 GDP + 10 tRNA(Tyr) + 19 tRNA(Ala) + 27 tRNA(Arg) + 36 tRNA(Asn) + 2 tRNA(Cys) + 24 tRNA(Gln) + 20 tRNA(Gly) + 18 tRNA(His) + 30 tRNA(Ile) + 42 tRNA(Leu) + 42 tRNA(Lys) + 9 tRNA(Met) + 16 tRNA(Phe) + 30 tRNA(Pro) + 36 tRNA(Ser) + 35 tRNA(Thr) + 4 tRNA(Trp) + 23 tRNA(Val) + 42 tRNA(Asp) + 32 tRNA (Glu) + PAS_chr1-4_0550_peptide in the cytoplasm. r_PAS_chr1-4_0550_peptide_translation, no gene assigned.
- 1922 H2O + 961 ATP + 961 GTP + 19 L-Tyrosyl-tRNA(Tyr) + 33 L-Alanyl-tRNA(Ala) + 11 L-Arginyl-tRNA(Arg) + 25 L-Asparaginyl-tRNA(Asn) + 3 L-Cysteinyl-tRNA(Cys) + 14 L-Glutaminyl-tRNA(Gln) + 35 Glycyl-tRNA(Gly) + L-Histidyl-tRNA(His) + 35 L-Isoleucyl-tRNA(Ile) + 70 L-Leucyl-tRNA(Leu) + 19 L-Lysine-tRNA (Lys) + 3 L-Methionyl-tRNA (Met) + 41 L-Phenylalanyl-tRNA(Phe) + 21 L-Prolyl-tRNA(Pro) + 45 L-Seryl-tRNA(Ser) + 25 L-Threonyl-tRNA(Thr) + 7 L-Tryptophanyl-tRNA(Trp) + 44 L-Valyl-tRNA(Val) + 13 L-Aspartyl-tRNA(Asp) + 16 L-Glutamyl-tRNA(Glu) → 1922 H+ + 1922 Phosphate + 961 ADP + 961 GDP + 19 tRNA(Tyr) + 33 tRNA(Ala) + 11 tRNA(Arg) + 25 tRNA(Asn) + 3 tRNA(Cys) + 14 tRNA(Gln) + 35 tRNA(Gly) + tRNA(His) + 35 tRNA(Ile) + 70 tRNA(Leu) + 19 tRNA(Lys) + 3 tRNA(Met) + 41 tRNA(Phe) + 21 tRNA(Pro) + 45 tRNA(Ser) + 25 tRNA(Thr) + 7 tRNA(Trp) + 44 tRNA(Val) + 13 tRNA(Asp) + 16 tRNA (Glu) + PAS_chr1-4_0629_peptide in the cytoplasm. r_PAS_chr1-4_0629_peptide_translation, no gene assigned.
- 3670 H2O + 1835 ATP + 1835 GTP + 31 L-Tyrosyl-tRNA(Tyr) + 28 L-Alanyl-tRNA(Ala) + 26 L-Arginyl-tRNA(Arg) + 79 L-Asparaginyl-tRNA(Asn) + 9 L-Cysteinyl-tRNA(Cys) + 41 L-Glutaminyl-tRNA(Gln) + 27 Glycyl-tRNA(Gly) + 15 L-Histidyl-tRNA(His) + 70 L-Isoleucyl-tRNA(Ile) + 116 L-Leucyl-tRNA(Leu) + 74 L-Lysine-tRNA (Lys) + 21 L-Methionyl-tRNA (Met) + 58 L-Phenylalanyl-tRNA(Phe) + 14 L-Prolyl-tRNA(Pro) + 86 L-Seryl-tRNA(Ser) + 41 L-Threonyl-tRNA(Thr) + 6 L-Tryptophanyl-tRNA(Trp) + 49 L-Valyl-tRNA(Val) + 57 L-Aspartyl-tRNA(Asp) + 69 L-Glutamyl-tRNA(Glu) → 3670 H+ + 3670 Phosphate + 1835 ADP + 1835 GDP + 31 tRNA(Tyr) + 28 tRNA(Ala) + 26 tRNA(Arg) + 79 tRNA(Asn) + 9 tRNA(Cys) + 41 tRNA(Gln) + 27 tRNA(Gly) + 15 tRNA(His) + 70 tRNA(Ile) + 116 tRNA(Leu) + 74 tRNA(Lys) + 21 tRNA(Met) + 58 tRNA(Phe) + 14 tRNA(Pro) + 86 tRNA(Ser) + 41 tRNA(Thr) + 6 tRNA(Trp) + 49 tRNA(Val) + 57 tRNA(Asp) + 69 tRNA (Glu) + PAS_chr2-1_0039_peptide in the cytoplasm. r_PAS_chr2-1_0039_peptide_translation, no gene assigned.
- 762 H2O + 381 ATP + 381 GTP + 4 L-Tyrosyl-tRNA(Tyr) + 10 L-Alanyl-tRNA(Ala) + 6 L-Arginyl-tRNA(Arg) + 7 L-Asparaginyl-tRNA(Asn) + 9 L-Glutaminyl-tRNA(Gln) + 6 Glycyl-tRNA(Gly) + L-Histidyl-tRNA(His) + 10 L-Isoleucyl-tRNA(Ile) + 19 L-Leucyl-tRNA(Leu) + 21 L-Lysine-tRNA (Lys) + 4 L-Methionyl-tRNA (Met) + 3 L-Phenylalanyl-tRNA(Phe) + 11 L-Prolyl-tRNA(Pro) + 26 L-Seryl-tRNA(Ser) + 7 L-Threonyl-tRNA(Thr) + 2 L-Tryptophanyl-tRNA(Trp) + 20 L-Valyl-tRNA(Val) + 13 L-Aspartyl-tRNA(Asp) + 11 L-Glutamyl-tRNA(Glu) → 762 H+ + 762 Phosphate + 381 ADP + 381 GDP + 4 tRNA(Tyr) + 10 tRNA(Ala) + 6 tRNA(Arg) + 7 tRNA(Asn) + 9 tRNA(Gln) + 6 tRNA(Gly) + tRNA(His) + 10 tRNA(Ile) + 19 tRNA(Leu) + 21 tRNA(Lys) + 4 tRNA(Met) + 3 tRNA(Phe) + 11 tRNA(Pro) + 26 tRNA(Ser) + 7 tRNA(Thr) + 2 tRNA(Trp) + 20 tRNA(Val) + 13 tRNA(Asp) + 11 tRNA (Glu) + PAS_chr2-1_0076_peptide in the cytoplasm. r_PAS_chr2-1_0076_peptide_translation, no gene assigned.
- 1790 H2O + 895 ATP + 895 GTP + 12 L-Tyrosyl-tRNA(Tyr) + 50 L-Alanyl-tRNA(Ala) + 26 L-Arginyl-tRNA(Arg) + 17 L-Asparaginyl-tRNA(Asn) + 16 L-Glutaminyl-tRNA(Gln) + 20 Glycyl-tRNA(Gly) + 8 L-Histidyl-tRNA(His) + 18 L-Isoleucyl-tRNA(Ile) + 24 L-Leucyl-tRNA(Leu) + 57 L-Lysine-tRNA (Lys) + 5 L-Methionyl-tRNA (Met) + 23 L-Phenylalanyl-tRNA(Phe) + 18 L-Prolyl-tRNA(Pro) + 26 L-Seryl-tRNA(Ser) + 17 L-Threonyl-tRNA(Thr) + 5 L-Tryptophanyl-tRNA(Trp) + 22 L-Valyl-tRNA(Val) + 34 L-Aspartyl-tRNA(Asp) + 49 L-Glutamyl-tRNA(Glu) → 1790 H+ + 1790 Phosphate + 895 ADP + 895 GDP + 12 tRNA(Tyr) + 50 tRNA(Ala) + 26 tRNA(Arg) + 17 tRNA(Asn) + 16 tRNA(Gln) + 20 tRNA(Gly) + 8 tRNA(His) + 18 tRNA(Ile) + 24 tRNA(Leu) + 57 tRNA(Lys) + 5 tRNA(Met) + 23 tRNA(Phe) + 18 tRNA(Pro) + 26 tRNA(Ser) + 17 tRNA(Thr) + 5 tRNA(Trp) + 22 tRNA(Val) + 34 tRNA(Asp) + 49 tRNA (Glu) + PAS_chr2-1_0282_peptide in the cytoplasm. r_PAS_chr2-1_0282_peptide_translation, no gene assigned.
- 1254 H2O + 627 ATP + 627 GTP + 19 L-Tyrosyl-tRNA(Tyr) + 14 L-Alanyl-tRNA(Ala) + 14 L-Arginyl-tRNA(Arg) + 13 L-Asparaginyl-tRNA(Asn) + 13 L-Glutaminyl-tRNA(Gln) + 22 Glycyl-tRNA(Gly) + 4 L-Histidyl-tRNA(His) + 24 L-Isoleucyl-tRNA(Ile) + 37 L-Leucyl-tRNA(Leu) + 17 L-Lysine-tRNA (Lys) + 9 L-Methionyl-tRNA (Met) + 28 L-Phenylalanyl-tRNA(Phe) + 11 L-Prolyl-tRNA(Pro) + 24 L-Seryl-tRNA(Ser) + 15 L-Threonyl-tRNA(Thr) + 5 L-Tryptophanyl-tRNA(Trp) + 25 L-Valyl-tRNA(Val) + 9 L-Aspartyl-tRNA(Asp) + 10 L-Glutamyl-tRNA(Glu) → 1254 H+ + 1254 Phosphate + 627 ADP + 627 GDP + 19 tRNA(Tyr) + 14 tRNA(Ala) + 14 tRNA(Arg) + 13 tRNA(Asn) + 13 tRNA(Gln) + 22 tRNA(Gly) + 4 tRNA(His) + 24 tRNA(Ile) + 37 tRNA(Leu) + 17 tRNA(Lys) + 9 tRNA(Met) + 28 tRNA(Phe) + 11 tRNA(Pro) + 24 tRNA(Ser) + 15 tRNA(Thr) + 5 tRNA(Trp) + 25 tRNA(Val) + 9 tRNA(Asp) + 10 tRNA (Glu) + PAS_chr2-1_0287_peptide in the cytoplasm. r_PAS_chr2-1_0287_peptide_translation, no gene assigned.
- 3230 H2O + 1615 ATP + 1615 GTP + 28 L-Tyrosyl-tRNA(Tyr) + 20 L-Alanyl-tRNA(Ala) + 33 L-Arginyl-tRNA(Arg) + 53 L-Asparaginyl-tRNA(Asn) + 10 L-Cysteinyl-tRNA(Cys) + 33 L-Glutaminyl-tRNA(Gln) + 19 Glycyl-tRNA(Gly) + 14 L-Histidyl-tRNA(His) + 86 L-Isoleucyl-tRNA(Ile) + 91 L-Leucyl-tRNA(Leu) + 67 L-Lysine-tRNA (Lys) + 18 L-Methionyl-tRNA (Met) + 42 L-Phenylalanyl-tRNA(Phe) + 22 L-Prolyl-tRNA(Pro) + 75 L-Seryl-tRNA(Ser) + 40 L-Threonyl-tRNA(Thr) + 5 L-Tryptophanyl-tRNA(Trp) + 35 L-Valyl-tRNA(Val) + 51 L-Aspartyl-tRNA(Asp) + 65 L-Glutamyl-tRNA(Glu) → 3230 H+ + 3230 Phosphate + 1615 ADP + 1615 GDP + 28 tRNA(Tyr) + 20 tRNA(Ala) + 33 tRNA(Arg) + 53 tRNA(Asn) + 10 tRNA(Cys) + 33 tRNA(Gln) + 19 tRNA(Gly) + 14 tRNA(His) + 86 tRNA(Ile) + 91 tRNA(Leu) + 67 tRNA(Lys) + 18 tRNA(Met) + 42 tRNA(Phe) + 22 tRNA(Pro) + 75 tRNA(Ser) + 40 tRNA(Thr) + 5 tRNA(Trp) + 35 tRNA(Val) + 51 tRNA(Asp) + 65 tRNA (Glu) + PAS_chr2-1_0297_peptide in the cytoplasm. r_PAS_chr2-1_0297_peptide_translation, no gene assigned.
- 2238 H2O + 1119 ATP + 1119 GTP + 12 L-Tyrosyl-tRNA(Tyr) + 29 L-Alanyl-tRNA(Ala) + 17 L-Arginyl-tRNA(Arg) + 28 L-Asparaginyl-tRNA(Asn) + 4 L-Cysteinyl-tRNA(Cys) + 22 L-Glutaminyl-tRNA(Gln) + 41 Glycyl-tRNA(Gly) + 7 L-Histidyl-tRNA(His) + 28 L-Isoleucyl-tRNA(Ile) + 56 L-Leucyl-tRNA(Leu) + 52 L-Lysine-tRNA (Lys) + 8 L-Methionyl-tRNA (Met) + 26 L-Phenylalanyl-tRNA(Phe) + 16 L-Prolyl-tRNA(Pro) + 50 L-Seryl-tRNA(Ser) + 42 L-Threonyl-tRNA(Thr) + 4 L-Tryptophanyl-tRNA(Trp) + 43 L-Valyl-tRNA(Val) + 39 L-Aspartyl-tRNA(Asp) + 35 L-Glutamyl-tRNA(Glu) → 2238 H+ + 2238 Phosphate + 1119 ADP + 1119 GDP + 12 tRNA(Tyr) + 29 tRNA(Ala) + 17 tRNA(Arg) + 28 tRNA(Asn) + 4 tRNA(Cys) + 22 tRNA(Gln) + 41 tRNA(Gly) + 7 tRNA(His) + 28 tRNA(Ile) + 56 tRNA(Leu) + 52 tRNA(Lys) + 8 tRNA(Met) + 26 tRNA(Phe) + 16 tRNA(Pro) + 50 tRNA(Ser) + 42 tRNA(Thr) + 4 tRNA(Trp) + 43 tRNA(Val) + 39 tRNA(Asp) + 35 tRNA (Glu) + PAS_chr2-1_0379_peptide in the cytoplasm. r_PAS_chr2-1_0379_peptide_translation, no gene assigned.
- 2430 H2O + 1215 ATP + 1215 GTP + 27 L-Tyrosyl-tRNA(Tyr) + 22 L-Alanyl-tRNA(Ala) + 26 L-Arginyl-tRNA(Arg) + 38 L-Asparaginyl-tRNA(Asn) + 9 L-Cysteinyl-tRNA(Cys) + 15 L-Glutaminyl-tRNA(Gln) + 26 Glycyl-tRNA(Gly) + 11 L-Histidyl-tRNA(His) + 33 L-Isoleucyl-tRNA(Ile) + 64 L-Leucyl-tRNA(Leu) + 35 L-Lysine-tRNA (Lys) + 12 L-Methionyl-tRNA (Met) + 30 L-Phenylalanyl-tRNA(Phe) + 38 L-Prolyl-tRNA(Pro) + 50 L-Seryl-tRNA(Ser) + 44 L-Threonyl-tRNA(Thr) + 11 L-Tryptophanyl-tRNA(Trp) + 42 L-Valyl-tRNA(Val) + 35 L-Aspartyl-tRNA(Asp) + 39 L-Glutamyl-tRNA(Glu) → 2430 H+ + 2430 Phosphate + 1215 ADP + 1215 GDP + 27 tRNA(Tyr) + 22 tRNA(Ala) + 26 tRNA(Arg) + 38 tRNA(Asn) + 9 tRNA(Cys) + 15 tRNA(Gln) + 26 tRNA(Gly) + 11 tRNA(His) + 33 tRNA(Ile) + 64 tRNA(Leu) + 35 tRNA(Lys) + 12 tRNA(Met) + 30 tRNA(Phe) + 38 tRNA(Pro) + 50 tRNA(Ser) + 44 tRNA(Thr) + 11 tRNA(Trp) + 42 tRNA(Val) + 35 tRNA(Asp) + 39 tRNA (Glu) + PAS_chr2-1_0417_peptide in the cytoplasm. r_PAS_chr2-1_0417_peptide_translation, no gene assigned.
- 774 H2O + 387 ATP + 387 GTP + 7 L-Tyrosyl-tRNA(Tyr) + 14 L-Alanyl-tRNA(Ala) + 13 L-Arginyl-tRNA(Arg) + 5 L-Asparaginyl-tRNA(Asn) + L-Cysteinyl-tRNA(Cys) + 13 L-Glutaminyl-tRNA(Gln) + 5 Glycyl-tRNA(Gly) + 20 L-Isoleucyl-tRNA(Ile) + 22 L-Leucyl-tRNA(Leu) + 16 L-Lysine-tRNA (Lys) + 5 L-Methionyl-tRNA (Met) + 9 L-Phenylalanyl-tRNA(Phe) + 11 L-Prolyl-tRNA(Pro) + 5 L-Seryl-tRNA(Ser) + 6 L-Threonyl-tRNA(Thr) + 2 L-Tryptophanyl-tRNA(Trp) + 9 L-Valyl-tRNA(Val) + 8 L-Aspartyl-tRNA(Asp) + 22 L-Glutamyl-tRNA(Glu) → 774 H+ + 774 Phosphate + 387 ADP + 387 GDP + 7 tRNA(Tyr) + 14 tRNA(Ala) + 13 tRNA(Arg) + 5 tRNA(Asn) + tRNA(Cys) + 13 tRNA(Gln) + 5 tRNA(Gly) + 20 tRNA(Ile) + 22 tRNA(Leu) + 16 tRNA(Lys) + 5 tRNA(Met) + 9 tRNA(Phe) + 11 tRNA(Pro) + 5 tRNA(Ser) + 6 tRNA(Thr) + 2 tRNA(Trp) + 9 tRNA(Val) + 8 tRNA(Asp) + 22 tRNA (Glu) + PAS_chr2-1_0433_peptide in the cytoplasm. r_PAS_chr2-1_0433_peptide_translation, no gene assigned.
- 786 H2O + 393 ATP + 393 GTP + 8 L-Tyrosyl-tRNA(Tyr) + 13 L-Alanyl-tRNA(Ala) + 7 L-Arginyl-tRNA(Arg) + 11 L-Asparaginyl-tRNA(Asn) + 4 L-Glutaminyl-tRNA(Gln) + 10 Glycyl-tRNA(Gly) + 2 L-Histidyl-tRNA(His) + 9 L-Isoleucyl-tRNA(Ile) + 22 L-Leucyl-tRNA(Leu) + 19 L-Lysine-tRNA (Lys) + 9 L-Methionyl-tRNA (Met) + 10 L-Phenylalanyl-tRNA(Phe) + 9 L-Prolyl-tRNA(Pro) + 14 L-Seryl-tRNA(Ser) + 9 L-Threonyl-tRNA(Thr) + 10 L-Valyl-tRNA(Val) + 16 L-Aspartyl-tRNA(Asp) + 14 L-Glutamyl-tRNA(Glu) → 786 H+ + 786 Phosphate + 393 ADP + 393 GDP + 8 tRNA(Tyr) + 13 tRNA(Ala) + 7 tRNA(Arg) + 11 tRNA(Asn) + 4 tRNA(Gln) + 10 tRNA(Gly) + 2 tRNA(His) + 9 tRNA(Ile) + 22 tRNA(Leu) + 19 tRNA(Lys) + 9 tRNA(Met) + 10 tRNA(Phe) + 9 tRNA(Pro) + 14 tRNA(Ser) + 9 tRNA(Thr) + 10 tRNA(Val) + 16 tRNA(Asp) + 14 tRNA (Glu) + PAS_chr2-1_0448_peptide in the cytoplasm. r_PAS_chr2-1_0448_peptide_translation, no gene assigned.
- 3246 H2O + 1623 ATP + 1623 GTP + 22 L-Tyrosyl-tRNA(Tyr) + 57 L-Alanyl-tRNA(Ala) + 25 L-Arginyl-tRNA(Arg) + 50 L-Asparaginyl-tRNA(Asn) + 7 L-Cysteinyl-tRNA(Cys) + 35 L-Glutaminyl-tRNA(Gln) + 40 Glycyl-tRNA(Gly) + 12 L-Histidyl-tRNA(His) + 55 L-Isoleucyl-tRNA(Ile) + 109 L-Leucyl-tRNA(Leu) + 59 L-Lysine-tRNA (Lys) + 14 L-Methionyl-tRNA (Met) + 27 L-Phenylalanyl-tRNA(Phe) + 32 L-Prolyl-tRNA(Pro) + 69 L-Seryl-tRNA(Ser) + 58 L-Threonyl-tRNA(Thr) + 2 L-Tryptophanyl-tRNA(Trp) + 51 L-Valyl-tRNA(Val) + 45 L-Aspartyl-tRNA(Asp) + 42 L-Glutamyl-tRNA(Glu) → 3246 H+ + 3246 Phosphate + 1623 ADP + 1623 GDP + 22 tRNA(Tyr) + 57 tRNA(Ala) + 25 tRNA(Arg) + 50 tRNA(Asn) + 7 tRNA(Cys) + 35 tRNA(Gln) + 40 tRNA(Gly) + 12 tRNA(His) + 55 tRNA(Ile) + 109 tRNA(Leu) + 59 tRNA(Lys) + 14 tRNA(Met) + 27 tRNA(Phe) + 32 tRNA(Pro) + 69 tRNA(Ser) + 58 tRNA(Thr) + 2 tRNA(Trp) + 51 tRNA(Val) + 45 tRNA(Asp) + 42 tRNA (Glu) + PAS_chr2-1_0537_peptide in the cytoplasm. r_PAS_chr2-1_0537_peptide_translation, no gene assigned.
- 894 H2O + 447 ATP + 447 GTP + 9 L-Tyrosyl-tRNA(Tyr) + 13 L-Alanyl-tRNA(Ala) + 11 L-Arginyl-tRNA(Arg) + 8 L-Asparaginyl-tRNA(Asn) + 2 L-Cysteinyl-tRNA(Cys) + 13 L-Glutaminyl-tRNA(Gln) + 10 Glycyl-tRNA(Gly) + 7 L-Histidyl-tRNA(His) + 17 L-Isoleucyl-tRNA(Ile) + 28 L-Leucyl-tRNA(Leu) + 3 L-Lysine-tRNA (Lys) + 11 L-Methionyl-tRNA (Met) + 19 L-Phenylalanyl-tRNA(Phe) + 9 L-Prolyl-tRNA(Pro) + 19 L-Seryl-tRNA(Ser) + 7 L-Threonyl-tRNA(Thr) + 7 L-Tryptophanyl-tRNA(Trp) + 16 L-Valyl-tRNA(Val) + 5 L-Aspartyl-tRNA(Asp) + 9 L-Glutamyl-tRNA(Glu) → 894 H+ + 894 Phosphate + 447 ADP + 447 GDP + 9 tRNA(Tyr) + 13 tRNA(Ala) + 11 tRNA(Arg) + 8 tRNA(Asn) + 2 tRNA(Cys) + 13 tRNA(Gln) + 10 tRNA(Gly) + 7 tRNA(His) + 17 tRNA(Ile) + 28 tRNA(Leu) + 3 tRNA(Lys) + 11 tRNA(Met) + 19 tRNA(Phe) + 9 tRNA(Pro) + 19 tRNA(Ser) + 7 tRNA(Thr) + 7 tRNA(Trp) + 16 tRNA(Val) + 5 tRNA(Asp) + 9 tRNA (Glu) + PAS_chr2-1_0546_peptide in the cytoplasm. r_PAS_chr2-1_0546_peptide_translation, no gene assigned.
- 938 H2O + 469 ATP + 469 GTP + 7 L-Tyrosyl-tRNA(Tyr) + 11 L-Alanyl-tRNA(Ala) + 13 L-Arginyl-tRNA(Arg) + 13 L-Asparaginyl-tRNA(Asn) + 3 L-Cysteinyl-tRNA(Cys) + 10 L-Glutaminyl-tRNA(Gln) + 7 Glycyl-tRNA(Gly) + 8 L-Histidyl-tRNA(His) + 7 L-Isoleucyl-tRNA(Ile) + 27 L-Leucyl-tRNA(Leu) + 20 L-Lysine-tRNA (Lys) + 4 L-Methionyl-tRNA (Met) + 16 L-Phenylalanyl-tRNA(Phe) + 6 L-Prolyl-tRNA(Pro) + 12 L-Seryl-tRNA(Ser) + 16 L-Threonyl-tRNA(Thr) + 3 L-Tryptophanyl-tRNA(Trp) + 21 L-Valyl-tRNA(Val) + 11 L-Aspartyl-tRNA(Asp) + 19 L-Glutamyl-tRNA(Glu) → 938 H+ + 938 Phosphate + 469 ADP + 469 GDP + 7 tRNA(Tyr) + 11 tRNA(Ala) + 13 tRNA(Arg) + 13 tRNA(Asn) + 3 tRNA(Cys) + 10 tRNA(Gln) + 7 tRNA(Gly) + 8 tRNA(His) + 7 tRNA(Ile) + 27 tRNA(Leu) + 20 tRNA(Lys) + 4 tRNA(Met) + 16 tRNA(Phe) + 6 tRNA(Pro) + 12 tRNA(Ser) + 16 tRNA(Thr) + 3 tRNA(Trp) + 21 tRNA(Val) + 11 tRNA(Asp) + 19 tRNA (Glu) + PAS_chr2-1_0564_peptide in the cytoplasm. r_PAS_chr2-1_0564_peptide_translation, no gene assigned.
- 1710 H2O + 855 ATP + 855 GTP + 13 L-Tyrosyl-tRNA(Tyr) + 35 L-Alanyl-tRNA(Ala) + 19 L-Arginyl-tRNA(Arg) + 21 L-Asparaginyl-tRNA(Asn) + 3 L-Cysteinyl-tRNA(Cys) + 13 L-Glutaminyl-tRNA(Gln) + 30 Glycyl-tRNA(Gly) + 4 L-Histidyl-tRNA(His) + 21 L-Isoleucyl-tRNA(Ile) + 38 L-Leucyl-tRNA(Leu) + 38 L-Lysine-tRNA (Lys) + 11 L-Methionyl-tRNA (Met) + 15 L-Phenylalanyl-tRNA(Phe) + 19 L-Prolyl-tRNA(Pro) + 30 L-Seryl-tRNA(Ser) + 23 L-Threonyl-tRNA(Thr) + 4 L-Tryptophanyl-tRNA(Trp) + 22 L-Valyl-tRNA(Val) + 32 L-Aspartyl-tRNA(Asp) + 36 L-Glutamyl-tRNA(Glu) → 1710 H+ + 1710 Phosphate + 855 ADP + 855 GDP + 13 tRNA(Tyr) + 35 tRNA(Ala) + 19 tRNA(Arg) + 21 tRNA(Asn) + 3 tRNA(Cys) + 13 tRNA(Gln) + 30 tRNA(Gly) + 4 tRNA(His) + 21 tRNA(Ile) + 38 tRNA(Leu) + 38 tRNA(Lys) + 11 tRNA(Met) + 15 tRNA(Phe) + 19 tRNA(Pro) + 30 tRNA(Ser) + 23 tRNA(Thr) + 4 tRNA(Trp) + 22 tRNA(Val) + 32 tRNA(Asp) + 36 tRNA (Glu) + PAS_chr2-1_0572_peptide in the cytoplasm. r_PAS_chr2-1_0572_peptide_translation, no gene assigned.
- 706 H2O + 353 ATP + 353 GTP + 13 L-Tyrosyl-tRNA(Tyr) + 10 L-Alanyl-tRNA(Ala) + 5 L-Arginyl-tRNA(Arg) + 13 L-Asparaginyl-tRNA(Asn) + 5 L-Glutaminyl-tRNA(Gln) + 11 Glycyl-tRNA(Gly) + 2 L-Histidyl-tRNA(His) + 15 L-Isoleucyl-tRNA(Ile) + 22 L-Leucyl-tRNA(Leu) + 15 L-Lysine-tRNA (Lys) + 3 L-Methionyl-tRNA (Met) + 7 L-Phenylalanyl-tRNA(Phe) + 4 L-Prolyl-tRNA(Pro) + 9 L-Seryl-tRNA(Ser) + 10 L-Threonyl-tRNA(Thr) + L-Tryptophanyl-tRNA(Trp) + 11 L-Valyl-tRNA(Val) + 9 L-Aspartyl-tRNA(Asp) + 11 L-Glutamyl-tRNA(Glu) → 706 H+ + 706 Phosphate + 353 ADP + 353 GDP + 13 tRNA(Tyr) + 10 tRNA(Ala) + 5 tRNA(Arg) + 13 tRNA(Asn) + 5 tRNA(Gln) + 11 tRNA(Gly) + 2 tRNA(His) + 15 tRNA(Ile) + 22 tRNA(Leu) + 15 tRNA(Lys) + 3 tRNA(Met) + 7 tRNA(Phe) + 4 tRNA(Pro) + 9 tRNA(Ser) + 10 tRNA(Thr) + tRNA(Trp) + 11 tRNA(Val) + 9 tRNA(Asp) + 11 tRNA (Glu) + PAS_chr2-1_0589_peptide in the cytoplasm. r_PAS_chr2-1_0589_peptide_translation, no gene assigned.
- 794 H2O + 397 ATP + 397 GTP + 7 L-Tyrosyl-tRNA(Tyr) + 5 L-Alanyl-tRNA(Ala) + 10 L-Arginyl-tRNA(Arg) + 12 L-Asparaginyl-tRNA(Asn) + 3 L-Cysteinyl-tRNA(Cys) + 8 L-Glutaminyl-tRNA(Gln) + 8 Glycyl-tRNA(Gly) + 6 L-Histidyl-tRNA(His) + 12 L-Isoleucyl-tRNA(Ile) + 13 L-Leucyl-tRNA(Leu) + 12 L-Lysine-tRNA (Lys) + 3 L-Methionyl-tRNA (Met) + 13 L-Phenylalanyl-tRNA(Phe) + 6 L-Prolyl-tRNA(Pro) + 19 L-Seryl-tRNA(Ser) + 14 L-Threonyl-tRNA(Thr) + 2 L-Tryptophanyl-tRNA(Trp) + 23 L-Valyl-tRNA(Val) + 11 L-Aspartyl-tRNA(Asp) + 11 L-Glutamyl-tRNA(Glu) → 794 H+ + 794 Phosphate + 397 ADP + 397 GDP + 7 tRNA(Tyr) + 5 tRNA(Ala) + 10 tRNA(Arg) + 12 tRNA(Asn) + 3 tRNA(Cys) + 8 tRNA(Gln) + 8 tRNA(Gly) + 6 tRNA(His) + 12 tRNA(Ile) + 13 tRNA(Leu) + 12 tRNA(Lys) + 3 tRNA(Met) + 13 tRNA(Phe) + 6 tRNA(Pro) + 19 tRNA(Ser) + 14 tRNA(Thr) + 2 tRNA(Trp) + 23 tRNA(Val) + 11 tRNA(Asp) + 11 tRNA (Glu) + PAS_chr2-1_0633_peptide in the cytoplasm. r_PAS_chr2-1_0633_peptide_translation, no gene assigned.
- 978 H2O + 489 ATP + 489 GTP + 7 L-Tyrosyl-tRNA(Tyr) + 10 L-Alanyl-tRNA(Ala) + 6 L-Arginyl-tRNA(Arg) + 21 L-Asparaginyl-tRNA(Asn) + 4 L-Cysteinyl-tRNA(Cys) + 11 L-Glutaminyl-tRNA(Gln) + 10 Glycyl-tRNA(Gly) + 7 L-Histidyl-tRNA(His) + 18 L-Isoleucyl-tRNA(Ile) + 34 L-Leucyl-tRNA(Leu) + 16 L-Lysine-tRNA (Lys) + 6 L-Methionyl-tRNA (Met) + 16 L-Phenylalanyl-tRNA(Phe) + 7 L-Prolyl-tRNA(Pro) + 17 L-Seryl-tRNA(Ser) + 10 L-Threonyl-tRNA(Thr) + 2 L-Tryptophanyl-tRNA(Trp) + 13 L-Valyl-tRNA(Val) + 15 L-Aspartyl-tRNA(Asp) + 14 L-Glutamyl-tRNA(Glu) → 978 H+ + 978 Phosphate + 489 ADP + 489 GDP + 7 tRNA(Tyr) + 10 tRNA(Ala) + 6 tRNA(Arg) + 21 tRNA(Asn) + 4 tRNA(Cys) + 11 tRNA(Gln) + 10 tRNA(Gly) + 7 tRNA(His) + 18 tRNA(Ile) + 34 tRNA(Leu) + 16 tRNA(Lys) + 6 tRNA(Met) + 16 tRNA(Phe) + 7 tRNA(Pro) + 17 tRNA(Ser) + 10 tRNA(Thr) + 2 tRNA(Trp) + 13 tRNA(Val) + 15 tRNA(Asp) + 14 tRNA (Glu) + PAS_chr2-1_0636_peptide in the cytoplasm. r_PAS_chr2-1_0636_peptide_translation, no gene assigned.
- 1194 H2O + 597 ATP + 597 GTP + 14 L-Tyrosyl-tRNA(Tyr) + 46 L-Alanyl-tRNA(Ala) + 13 L-Arginyl-tRNA(Arg) + 13 L-Asparaginyl-tRNA(Asn) + 6 L-Cysteinyl-tRNA(Cys) + 7 L-Glutaminyl-tRNA(Gln) + 10 Glycyl-tRNA(Gly) + 3 L-Histidyl-tRNA(His) + 13 L-Isoleucyl-tRNA(Ile) + 28 L-Leucyl-tRNA(Leu) + 29 L-Lysine-tRNA (Lys) + 3 L-Methionyl-tRNA (Met) + 16 L-Phenylalanyl-tRNA(Phe) + 6 L-Prolyl-tRNA(Pro) + 24 L-Seryl-tRNA(Ser) + 5 L-Threonyl-tRNA(Thr) + 3 L-Tryptophanyl-tRNA(Trp) + 8 L-Valyl-tRNA(Val) + 25 L-Aspartyl-tRNA(Asp) + 26 L-Glutamyl-tRNA(Glu) → 1194 H+ + 1194 Phosphate + 597 ADP + 597 GDP + 14 tRNA(Tyr) + 46 tRNA(Ala) + 13 tRNA(Arg) + 13 tRNA(Asn) + 6 tRNA(Cys) + 7 tRNA(Gln) + 10 tRNA(Gly) + 3 tRNA(His) + 13 tRNA(Ile) + 28 tRNA(Leu) + 29 tRNA(Lys) + 3 tRNA(Met) + 16 tRNA(Phe) + 6 tRNA(Pro) + 24 tRNA(Ser) + 5 tRNA(Thr) + 3 tRNA(Trp) + 8 tRNA(Val) + 25 tRNA(Asp) + 26 tRNA (Glu) + PAS_chr2-1_0644_peptide in the cytoplasm. r_PAS_chr2-1_0644_peptide_translation, no gene assigned.
- 4326 H2O + 2163 ATP + 2163 GTP + 46 L-Tyrosyl-tRNA(Tyr) + 49 L-Alanyl-tRNA(Ala) + 43 L-Arginyl-tRNA(Arg) + 57 L-Asparaginyl-tRNA(Asn) + 14 L-Cysteinyl-tRNA(Cys) + 43 L-Glutaminyl-tRNA(Gln) + 42 Glycyl-tRNA(Gly) + 26 L-Histidyl-tRNA(His) + 72 L-Isoleucyl-tRNA(Ile) + 139 L-Leucyl-tRNA(Leu) + 44 L-Lysine-tRNA (Lys) + 24 L-Methionyl-tRNA (Met) + 60 L-Phenylalanyl-tRNA(Phe) + 57 L-Prolyl-tRNA(Pro) + 123 L-Seryl-tRNA(Ser) + 54 L-Threonyl-tRNA(Thr) + 13 L-Tryptophanyl-tRNA(Trp) + 78 L-Valyl-tRNA(Val) + 43 L-Aspartyl-tRNA(Asp) + 54 L-Glutamyl-tRNA(Glu) → 4326 H+ + 4326 Phosphate + 2163 ADP + 2163 GDP + 46 tRNA(Tyr) + 49 tRNA(Ala) + 43 tRNA(Arg) + 57 tRNA(Asn) + 14 tRNA(Cys) + 43 tRNA(Gln) + 42 tRNA(Gly) + 26 tRNA(His) + 72 tRNA(Ile) + 139 tRNA(Leu) + 44 tRNA(Lys) + 24 tRNA(Met) + 60 tRNA(Phe) + 57 tRNA(Pro) + 123 tRNA(Ser) + 54 tRNA(Thr) + 13 tRNA(Trp) + 78 tRNA(Val) + 43 tRNA(Asp) + 54 tRNA (Glu) + PAS_chr2-1_0699_peptide in the cytoplasm. r_PAS_chr2-1_0699_peptide_translation, no gene assigned.
- 1834 H2O + 917 ATP + 917 GTP + 17 L-Tyrosyl-tRNA(Tyr) + 25 L-Alanyl-tRNA(Ala) + 20 L-Arginyl-tRNA(Arg) + 19 L-Asparaginyl-tRNA(Asn) + 3 L-Cysteinyl-tRNA(Cys) + 15 L-Glutaminyl-tRNA(Gln) + 30 Glycyl-tRNA(Gly) + 15 L-Histidyl-tRNA(His) + 24 L-Isoleucyl-tRNA(Ile) + 49 L-Leucyl-tRNA(Leu) + 26 L-Lysine-tRNA (Lys) + 14 L-Methionyl-tRNA (Met) + 31 L-Phenylalanyl-tRNA(Phe) + 21 L-Prolyl-tRNA(Pro) + 35 L-Seryl-tRNA(Ser) + 20 L-Threonyl-tRNA(Thr) + 8 L-Tryptophanyl-tRNA(Trp) + 28 L-Valyl-tRNA(Val) + 32 L-Aspartyl-tRNA(Asp) + 26 L-Glutamyl-tRNA(Glu) → 1834 H+ + 1834 Phosphate + 917 ADP + 917 GDP + 17 tRNA(Tyr) + 25 tRNA(Ala) + 20 tRNA(Arg) + 19 tRNA(Asn) + 3 tRNA(Cys) + 15 tRNA(Gln) + 30 tRNA(Gly) + 15 tRNA(His) + 24 tRNA(Ile) + 49 tRNA(Leu) + 26 tRNA(Lys) + 14 tRNA(Met) + 31 tRNA(Phe) + 21 tRNA(Pro) + 35 tRNA(Ser) + 20 tRNA(Thr) + 8 tRNA(Trp) + 28 tRNA(Val) + 32 tRNA(Asp) + 26 tRNA (Glu) + PAS_chr2-1_0772_peptide in the cytoplasm. r_PAS_chr2-1_0772_peptide_translation, no gene assigned.
- 1838 H2O + 919 ATP + 919 GTP + 19 L-Tyrosyl-tRNA(Tyr) + 15 L-Alanyl-tRNA(Ala) + 25 L-Arginyl-tRNA(Arg) + 26 L-Asparaginyl-tRNA(Asn) + 4 L-Cysteinyl-tRNA(Cys) + 13 L-Glutaminyl-tRNA(Gln) + 20 Glycyl-tRNA(Gly) + 14 L-Histidyl-tRNA(His) + 37 L-Isoleucyl-tRNA(Ile) + 49 L-Leucyl-tRNA(Leu) + 29 L-Lysine-tRNA (Lys) + 10 L-Methionyl-tRNA (Met) + 18 L-Phenylalanyl-tRNA(Phe) + 20 L-Prolyl-tRNA(Pro) + 52 L-Seryl-tRNA(Ser) + 25 L-Threonyl-tRNA(Thr) + 7 L-Tryptophanyl-tRNA(Trp) + 30 L-Valyl-tRNA(Val) + 25 L-Aspartyl-tRNA(Asp) + 21 L-Glutamyl-tRNA(Glu) → 1838 H+ + 1838 Phosphate + 919 ADP + 919 GDP + 19 tRNA(Tyr) + 15 tRNA(Ala) + 25 tRNA(Arg) + 26 tRNA(Asn) + 4 tRNA(Cys) + 13 tRNA(Gln) + 20 tRNA(Gly) + 14 tRNA(His) + 37 tRNA(Ile) + 49 tRNA(Leu) + 29 tRNA(Lys) + 10 tRNA(Met) + 18 tRNA(Phe) + 20 tRNA(Pro) + 52 tRNA(Ser) + 25 tRNA(Thr) + 7 tRNA(Trp) + 30 tRNA(Val) + 25 tRNA(Asp) + 21 tRNA (Glu) + PAS_chr2-1_0788_peptide in the cytoplasm. r_PAS_chr2-1_0788_peptide_translation, no gene assigned.
- 1538 H2O + 769 ATP + 769 GTP + 7 L-Tyrosyl-tRNA(Tyr) + 44 L-Alanyl-tRNA(Ala) + 15 L-Arginyl-tRNA(Arg) + 38 L-Asparaginyl-tRNA(Asn) + 24 L-Glutaminyl-tRNA(Gln) + 33 Glycyl-tRNA(Gly) + 3 L-Histidyl-tRNA(His) + 11 L-Isoleucyl-tRNA(Ile) + 24 L-Leucyl-tRNA(Leu) + 7 L-Lysine-tRNA (Lys) + 24 L-Methionyl-tRNA (Met) + 14 L-Phenylalanyl-tRNA(Phe) + 28 L-Prolyl-tRNA(Pro) + 38 L-Seryl-tRNA(Ser) + 24 L-Threonyl-tRNA(Thr) + 13 L-Valyl-tRNA(Val) + 15 L-Aspartyl-tRNA(Asp) + 22 L-Glutamyl-tRNA(Glu) → 1538 H+ + 1538 Phosphate + 769 ADP + 769 GDP + 7 tRNA(Tyr) + 44 tRNA(Ala) + 15 tRNA(Arg) + 38 tRNA(Asn) + 24 tRNA(Gln) + 33 tRNA(Gly) + 3 tRNA(His) + 11 tRNA(Ile) + 24 tRNA(Leu) + 7 tRNA(Lys) + 24 tRNA(Met) + 14 tRNA(Phe) + 28 tRNA(Pro) + 38 tRNA(Ser) + 24 tRNA(Thr) + 13 tRNA(Val) + 15 tRNA(Asp) + 22 tRNA (Glu) + PAS_chr2-1_0892_peptide in the cytoplasm. r_PAS_chr2-1_0892_peptide_translation, no gene assigned.
- 1614 H2O + 807 ATP + 807 GTP + 12 L-Tyrosyl-tRNA(Tyr) + 25 L-Alanyl-tRNA(Ala) + 18 L-Arginyl-tRNA(Arg) + 12 L-Asparaginyl-tRNA(Asn) + 10 L-Cysteinyl-tRNA(Cys) + 23 L-Glutaminyl-tRNA(Gln) + 50 Glycyl-tRNA(Gly) + 6 L-Histidyl-tRNA(His) + 24 L-Isoleucyl-tRNA(Ile) + 25 L-Leucyl-tRNA(Leu) + 33 L-Lysine-tRNA (Lys) + 8 L-Methionyl-tRNA (Met) + 12 L-Phenylalanyl-tRNA(Phe) + 22 L-Prolyl-tRNA(Pro) + 23 L-Seryl-tRNA(Ser) + 15 L-Threonyl-tRNA(Thr) + 29 L-Valyl-tRNA(Val) + 28 L-Aspartyl-tRNA(Asp) + 28 L-Glutamyl-tRNA(Glu) → 1614 H+ + 1614 Phosphate + 807 ADP + 807 GDP + 12 tRNA(Tyr) + 25 tRNA(Ala) + 18 tRNA(Arg) + 12 tRNA(Asn) + 10 tRNA(Cys) + 23 tRNA(Gln) + 50 tRNA(Gly) + 6 tRNA(His) + 24 tRNA(Ile) + 25 tRNA(Leu) + 33 tRNA(Lys) + 8 tRNA(Met) + 12 tRNA(Phe) + 22 tRNA(Pro) + 23 tRNA(Ser) + 15 tRNA(Thr) + 29 tRNA(Val) + 28 tRNA(Asp) + 28 tRNA (Glu) + PAS_chr2-2_0066_peptide in the cytoplasm. r_PAS_chr2-2_0066_peptide_translation, no gene assigned.
- 730 H2O + 365 ATP + 365 GTP + 5 L-Tyrosyl-tRNA(Tyr) + 12 L-Alanyl-tRNA(Ala) + 10 L-Arginyl-tRNA(Arg) + 13 L-Asparaginyl-tRNA(Asn) + L-Cysteinyl-tRNA(Cys) + 6 L-Glutaminyl-tRNA(Gln) + 12 Glycyl-tRNA(Gly) + 4 L-Histidyl-tRNA(His) + 10 L-Isoleucyl-tRNA(Ile) + 24 L-Leucyl-tRNA(Leu) + 10 L-Lysine-tRNA (Lys) + 5 L-Methionyl-tRNA (Met) + 8 L-Phenylalanyl-tRNA(Phe) + 4 L-Prolyl-tRNA(Pro) + 9 L-Seryl-tRNA(Ser) + 9 L-Threonyl-tRNA(Thr) + 4 L-Tryptophanyl-tRNA(Trp) + 13 L-Valyl-tRNA(Val) + 11 L-Aspartyl-tRNA(Asp) + 12 L-Glutamyl-tRNA(Glu) → 730 H+ + 730 Phosphate + 365 ADP + 365 GDP + 5 tRNA(Tyr) + 12 tRNA(Ala) + 10 tRNA(Arg) + 13 tRNA(Asn) + tRNA(Cys) + 6 tRNA(Gln) + 12 tRNA(Gly) + 4 tRNA(His) + 10 tRNA(Ile) + 24 tRNA(Leu) + 10 tRNA(Lys) + 5 tRNA(Met) + 8 tRNA(Phe) + 4 tRNA(Pro) + 9 tRNA(Ser) + 9 tRNA(Thr) + 4 tRNA(Trp) + 13 tRNA(Val) + 11 tRNA(Asp) + 12 tRNA (Glu) + PAS_chr2-2_0087_peptide in the cytoplasm. r_PAS_chr2-2_0087_peptide_translation, no gene assigned.
- 1510 H2O + 755 ATP + 755 GTP + 19 L-Tyrosyl-tRNA(Tyr) + 19 L-Alanyl-tRNA(Ala) + 24 L-Arginyl-tRNA(Arg) + 20 L-Asparaginyl-tRNA(Asn) + 13 L-Cysteinyl-tRNA(Cys) + 17 L-Glutaminyl-tRNA(Gln) + 22 Glycyl-tRNA(Gly) + 7 L-Histidyl-tRNA(His) + 26 L-Isoleucyl-tRNA(Ile) + 42 L-Leucyl-tRNA(Leu) + 23 L-Lysine-tRNA (Lys) + 6 L-Methionyl-tRNA (Met) + 28 L-Phenylalanyl-tRNA(Phe) + 12 L-Prolyl-tRNA(Pro) + 19 L-Seryl-tRNA(Ser) + 18 L-Threonyl-tRNA(Thr) + 13 L-Tryptophanyl-tRNA(Trp) + 21 L-Valyl-tRNA(Val) + 13 L-Aspartyl-tRNA(Asp) + 15 L-Glutamyl-tRNA(Glu) → 1510 H+ + 1510 Phosphate + 755 ADP + 755 GDP + 19 tRNA(Tyr) + 19 tRNA(Ala) + 24 tRNA(Arg) + 20 tRNA(Asn) + 13 tRNA(Cys) + 17 tRNA(Gln) + 22 tRNA(Gly) + 7 tRNA(His) + 26 tRNA(Ile) + 42 tRNA(Leu) + 23 tRNA(Lys) + 6 tRNA(Met) + 28 tRNA(Phe) + 12 tRNA(Pro) + 19 tRNA(Ser) + 18 tRNA(Thr) + 13 tRNA(Trp) + 21 tRNA(Val) + 13 tRNA(Asp) + 15 tRNA (Glu) + PAS_chr2-2_0114_peptide in the cytoplasm. r_PAS_chr2-2_0114_peptide_translation, no gene assigned.
- 610 H2O + 305 ATP + 305 GTP + 8 L-Tyrosyl-tRNA(Tyr) + 6 L-Alanyl-tRNA(Ala) + 2 L-Arginyl-tRNA(Arg) + 12 L-Asparaginyl-tRNA(Asn) + L-Cysteinyl-tRNA(Cys) + 10 L-Glutaminyl-tRNA(Gln) + 9 Glycyl-tRNA(Gly) + 3 L-Histidyl-tRNA(His) + 12 L-Isoleucyl-tRNA(Ile) + 19 L-Leucyl-tRNA(Leu) + 9 L-Lysine-tRNA (Lys) + 5 L-Methionyl-tRNA (Met) + 7 L-Phenylalanyl-tRNA(Phe) + 6 L-Prolyl-tRNA(Pro) + 13 L-Seryl-tRNA(Ser) + 11 L-Threonyl-tRNA(Thr) + 9 L-Valyl-tRNA(Val) + 4 L-Aspartyl-tRNA(Asp) + 6 L-Glutamyl-tRNA(Glu) → 610 H+ + 610 Phosphate + 305 ADP + 305 GDP + 8 tRNA(Tyr) + 6 tRNA(Ala) + 2 tRNA(Arg) + 12 tRNA(Asn) + tRNA(Cys) + 10 tRNA(Gln) + 9 tRNA(Gly) + 3 tRNA(His) + 12 tRNA(Ile) + 19 tRNA(Leu) + 9 tRNA(Lys) + 5 tRNA(Met) + 7 tRNA(Phe) + 6 tRNA(Pro) + 13 tRNA(Ser) + 11 tRNA(Thr) + 9 tRNA(Val) + 4 tRNA(Asp) + 6 tRNA (Glu) + PAS_chr2-2_0180_peptide in the cytoplasm. r_PAS_chr2-2_0180_peptide_translation, no gene assigned.
- 1406 H2O + 703 ATP + 703 GTP + 17 L-Tyrosyl-tRNA(Tyr) + 17 L-Alanyl-tRNA(Ala) + 18 L-Arginyl-tRNA(Arg) + 16 L-Asparaginyl-tRNA(Asn) + 5 L-Cysteinyl-tRNA(Cys) + 14 L-Glutaminyl-tRNA(Gln) + 19 Glycyl-tRNA(Gly) + 11 L-Histidyl-tRNA(His) + 15 L-Isoleucyl-tRNA(Ile) + 33 L-Leucyl-tRNA(Leu) + 24 L-Lysine-tRNA (Lys) + 9 L-Methionyl-tRNA (Met) + 17 L-Phenylalanyl-tRNA(Phe) + 16 L-Prolyl-tRNA(Pro) + 26 L-Seryl-tRNA(Ser) + 14 L-Threonyl-tRNA(Thr) + 17 L-Tryptophanyl-tRNA(Trp) + 17 L-Valyl-tRNA(Val) + 21 L-Aspartyl-tRNA(Asp) + 25 L-Glutamyl-tRNA(Glu) → 1406 H+ + 1406 Phosphate + 703 ADP + 703 GDP + 17 tRNA(Tyr) + 17 tRNA(Ala) + 18 tRNA(Arg) + 16 tRNA(Asn) + 5 tRNA(Cys) + 14 tRNA(Gln) + 19 tRNA(Gly) + 11 tRNA(His) + 15 tRNA(Ile) + 33 tRNA(Leu) + 24 tRNA(Lys) + 9 tRNA(Met) + 17 tRNA(Phe) + 16 tRNA(Pro) + 26 tRNA(Ser) + 14 tRNA(Thr) + 17 tRNA(Trp) + 17 tRNA(Val) + 21 tRNA(Asp) + 25 tRNA (Glu) + PAS_chr2-2_0185_peptide in the cytoplasm. r_PAS_chr2-2_0185_peptide_translation, no gene assigned.
- 350 H2O + 175 ATP + 175 GTP + L-Tyrosyl-tRNA(Tyr) + 10 L-Alanyl-tRNA(Ala) + 4 L-Arginyl-tRNA(Arg) + 2 L-Asparaginyl-tRNA(Asn) + 3 L-Glutaminyl-tRNA(Gln) + 9 Glycyl-tRNA(Gly) + L-Histidyl-tRNA(His) + 5 L-Isoleucyl-tRNA(Ile) + 11 L-Leucyl-tRNA(Leu) + 7 L-Lysine-tRNA (Lys) + 3 L-Methionyl-tRNA (Met) + 2 L-Phenylalanyl-tRNA(Phe) + 3 L-Prolyl-tRNA(Pro) + 7 L-Seryl-tRNA(Ser) + 6 L-Threonyl-tRNA(Thr) + 7 L-Valyl-tRNA(Val) + 4 L-Aspartyl-tRNA(Asp) + 2 L-Glutamyl-tRNA(Glu) → 350 H+ + 350 Phosphate + 175 ADP + 175 GDP + tRNA(Tyr) + 10 tRNA(Ala) + 4 tRNA(Arg) + 2 tRNA(Asn) + 3 tRNA(Gln) + 9 tRNA(Gly) + tRNA(His) + 5 tRNA(Ile) + 11 tRNA(Leu) + 7 tRNA(Lys) + 3 tRNA(Met) + 2 tRNA(Phe) + 3 tRNA(Pro) + 7 tRNA(Ser) + 6 tRNA(Thr) + 7 tRNA(Val) + 4 tRNA(Asp) + 2 tRNA (Glu) + PAS_chr2-2_0210_peptide in the cytoplasm. r_PAS_chr2-2_0210_peptide_translation, no gene assigned.
- 594 H2O + 297 ATP + 297 GTP + 5 L-Tyrosyl-tRNA(Tyr) + 7 L-Alanyl-tRNA(Ala) + 6 L-Arginyl-tRNA(Arg) + 13 L-Asparaginyl-tRNA(Asn) + 2 L-Cysteinyl-tRNA(Cys) + 4 L-Glutaminyl-tRNA(Gln) + 10 Glycyl-tRNA(Gly) + 3 L-Histidyl-tRNA(His) + 11 L-Isoleucyl-tRNA(Ile) + 16 L-Leucyl-tRNA(Leu) + 11 L-Lysine-tRNA (Lys) + 5 L-Methionyl-tRNA (Met) + 10 L-Phenylalanyl-tRNA(Phe) + 2 L-Prolyl-tRNA(Pro) + 14 L-Seryl-tRNA(Ser) + 6 L-Threonyl-tRNA(Thr) + L-Tryptophanyl-tRNA(Trp) + 6 L-Valyl-tRNA(Val) + 12 L-Aspartyl-tRNA(Asp) + 4 L-Glutamyl-tRNA(Glu) → 594 H+ + 594 Phosphate + 297 ADP + 297 GDP + 5 tRNA(Tyr) + 7 tRNA(Ala) + 6 tRNA(Arg) + 13 tRNA(Asn) + 2 tRNA(Cys) + 4 tRNA(Gln) + 10 tRNA(Gly) + 3 tRNA(His) + 11 tRNA(Ile) + 16 tRNA(Leu) + 11 tRNA(Lys) + 5 tRNA(Met) + 10 tRNA(Phe) + 2 tRNA(Pro) + 14 tRNA(Ser) + 6 tRNA(Thr) + tRNA(Trp) + 6 tRNA(Val) + 12 tRNA(Asp) + 4 tRNA (Glu) + PAS_chr2-2_0224_peptide in the cytoplasm. r_PAS_chr2-2_0224_peptide_translation, no gene assigned.
- 1138 H2O + 569 ATP + 569 GTP + 6 L-Tyrosyl-tRNA(Tyr) + 21 L-Alanyl-tRNA(Ala) + 13 L-Arginyl-tRNA(Arg) + 23 L-Asparaginyl-tRNA(Asn) + 2 L-Cysteinyl-tRNA(Cys) + 26 L-Glutaminyl-tRNA(Gln) + 8 Glycyl-tRNA(Gly) + 6 L-Histidyl-tRNA(His) + 22 L-Isoleucyl-tRNA(Ile) + 29 L-Leucyl-tRNA(Leu) + 21 L-Lysine-tRNA (Lys) + 5 L-Methionyl-tRNA (Met) + 6 L-Phenylalanyl-tRNA(Phe) + 2 L-Prolyl-tRNA(Pro) + 26 L-Seryl-tRNA(Ser) + 13 L-Threonyl-tRNA(Thr) + L-Tryptophanyl-tRNA(Trp) + 15 L-Valyl-tRNA(Val) + 15 L-Aspartyl-tRNA(Asp) + 24 L-Glutamyl-tRNA(Glu) → 1138 H+ + 1138 Phosphate + 569 ADP + 569 GDP + 6 tRNA(Tyr) + 21 tRNA(Ala) + 13 tRNA(Arg) + 23 tRNA(Asn) + 2 tRNA(Cys) + 26 tRNA(Gln) + 8 tRNA(Gly) + 6 tRNA(His) + 22 tRNA(Ile) + 29 tRNA(Leu) + 21 tRNA(Lys) + 5 tRNA(Met) + 6 tRNA(Phe) + 2 tRNA(Pro) + 26 tRNA(Ser) + 13 tRNA(Thr) + tRNA(Trp) + 15 tRNA(Val) + 15 tRNA(Asp) + 24 tRNA (Glu) + PAS_chr2-2_0350_peptide in the cytoplasm. r_PAS_chr2-2_0350_peptide_translation, no gene assigned.